One subsystem of 43142 (SBRG/Pseudomonas_putida_GEMs), a genome-scale metabolic model of an organism or community that the file does not name: 10 reactions and 8 genes.
The model file names no subsystems; reactions are grouped by the subsystem or pathway that their identifiers have in BiGG, VMH, KEGG or MetaCyc, so a group may be only a fragment of its pathway.

- H+ + 2 NADPH + 2 4 6 Trinitrotoluene → 4 Hydroxylamino 2 6 dinitrotoluene + H2O + 2 NADP+ in the cytosol. TNT nitroreductase 4 Hydroxylamino 2 6 dinitrotoluene, encoded by PP_1254 or PP_0920 or PP_1478.
- 4 Hydroxylamino 2 6 dinitrotoluene + 2 4 6 trinitrotoluene Meisenheimer dihydride complex → N N bis 3 5 dinitrotolyl amine + H2O + Nitrite in the cytosol. 2 4 6 dinitrotoluene meisenheimer dihydrideTNT derived hydroxylamines condensation, encoded by PP_s0001.
- N N bis 3 5 dinitrotolyl amine [cytosol] + H+ [compartment p] → N N bis 3 5 dinitrotolyl amine [extracellular space] + H+ [cytosol]. N N bis 3 5 dinitrotolyl amine extrusion pump, encoded by PP_3425 and PP_3426 and PP_3427.
- H+ + 2 NADH + 2 4 6 Trinitrotoluene → 4 Hydroxylamino 2 6 dinitrotoluene + H2O + 2 NAD+ in the cytosol. TNT nitroreductase 4 Hydroxylamino 2 6 dinitrotoluene, encoded by nfnB.
- H+ + 2 NADPH + 2 4 6 Trinitrotoluene → 2 Hydroxylamino 4 6 dinitrotoluene + H2O + 2 NADP+ in the cytosol. TNT nitroreductase 2 Hydroxylamino 4 6 dinitrotoluene, encoded by PP_1254 or PP_0920 or PP_1478.
- 2 Hydroxylamino 4 6 dinitrotoluene + 2 4 6 trinitrotoluene Meisenheimer dihydride complex → N 2 methyl 3 5 dinitrophenyl 4 methyl 3 5 dinitroaniline + H2O + Nitrite in the cytosol. 2 4 6 dinitrotoluene meisenheimer dihydrideTNT derived hydroxylamines condensation, encoded by PP_s0001.
- N 2 methyl 3 5 dinitrophenyl 4 methyl 3 5 dinitroaniline [cytosol] + H+ [compartment p] → N 2 methyl 3 5 dinitrophenyl 4 methyl 3 5 dinitroaniline [extracellular space] + H+ [cytosol]. N 2 methyl 3 5 dinitrophenyl 4 methyl 3 5 dinitroaniline extrusion pump, encoded by PP_3425 and PP_3426 and PP_3427.
- H+ + NADPH + 2 2 4 6 Trinitrotoluene → NADP+ + 2 2 4 6 Trinitrotoluene Meisenheimer monohydride complex in the cytosol. TNT nitroreductase Meisenheimer monohydride complex forming, encoded by PP_0920.
- H+ + NADPH + 2 2 4 6 Trinitrotoluene Meisenheimer monohydride complex → NADP+ + 2 2 4 6 trinitrotoluene Meisenheimer dihydride complex in the cytosol. TNT nitroreductase Meisenheimer dihydride complex forming, encoded by PP_0920.
- H+ [compartment p] + 2 4 6 Trinitrotoluene [cytosol] → H+ [cytosol] + 2 4 6 Trinitrotoluene [extracellular space]. 2 4 6 trinitrotoluene extrusion pump, encoded by PP_3425 and PP_3426 and PP_3427.

Genes: PP_3425, PP_3426, PP_3427, PP_s0001, PP_1254, PP_0920, PP_1478, nfnB

Subsystem: Xenobiotic tolerance